Pyrimidine synthesis in Helicobacter pylori GAM249T
Subsystem of AGORA2 Helicobacter pylori GAM249T, a genome-scale metabolic model of Helicobacter pylori GAM249T, version 2.01. It holds 10 reactions and 11 genes.
Reactions are grouped by the subsystem they have in other AGORA2 strains.

- 2 ATP + L-glutamine + H2O + Bicarbonate → 2 ADP + Carbamoyl phosphate + L-glutamate + 2 H+ + phosphate in the cytoplasm. Carbamoyl-Phosphate Synthase (Glutamine-Hydrolysing) (EC 6.3.5.5), encoded by 1159038.3.1107_1.peg or 1159038.3.329_4.peg.
- L-aspartate + Carbamoyl phosphate → N-Carbamoyl-L-aspartate + H+ + phosphate in the cytoplasm. aspartate carbamoyltransferase (EC 2.1.3.2), encoded by 1159038.3.847_5.peg.
- (S)-dihydroorotate + H2O ⇌ N-Carbamoyl-L-aspartate + H+ in the cytoplasm. Dihydroorotase (EC 3.5.2.3), encoded by 1159038.3.1280_6.peg.
- ATP + L-glutamine + H2O + UTP → ADP + CTP + L-glutamate + 2 H+ + phosphate in the cytoplasm. CTP Synthase (Glutamine) (EC 6.3.4.2), encoded by 1159038.3.828_19.peg.
- (S)-dihydroorotate + Ubiquinone-8 → Orotate + Ubiquinol-8 in the cytoplasm. dihydoorotic acid dehydrogenase (quinone8) (EC 1.3.5.2), encoded by 1159038.3.921_7.peg.
- Orotate + 5-Phospho-alpha-D-ribose 1-diphosphate → Orotidine 5-phosphate + Diphosphate in the cytoplasm. Orotidine-5-phosphate pyrophosphate phosphoribosyltransferase (EC 2.4.2.10), encoded by 1159038.3.1547_13.peg.
- H+ + Orotidine 5-phosphate → CO2 + UMP in the cytoplasm. Orotidine-5-Phosphate Decarboxylase (EC 4.1.1.23), encoded by 1159038.3.519_14.peg.
- (S)-dihydroorotate + Menaquinone 8 → Menaquinol 8 + Orotate in the cytoplasm. dihydroorotic acid (menaquinone-8) (EC 1.3.5.2), encoded by 1159038.3.921_7.peg.
- ATP + Uridine → ADP + H+ + UMP in the cytoplasm. Uridine Kinase (ATP:Uridine) (EC 2.7.1.213, 2.7.1.48), no gene assigned.
- alpha-D-Ribose 5-phosphate + uracil ⇌ H2O + Pseudouridine 5-phosphate in the cytoplasm. yUMP synthetase (EC 4.2.1.70), encoded by (unknown gene and HMPREF1410_RS02975) or (unknown gene and HMPREF1410_RS05230 and HMPREF1410_RS06995 and unknown genes.